AGORA2 Klebsiella pneumoniae 500 1420: Pentose phosphate pathway
Organism: Klebsiella pneumoniae 500 1420
31 reactions and 74 genes.
Reactions are grouped by the subsystem they have in other AGORA2 strains.

- ATP + 2-deoxy-D-ribose → 2-deoxy-D-ribose 5-phosphate(2-) + ADP + proton in the cytoplasm. Deoxyribokinase (EC 2.7.1.15), encoded by WP_002882537.1 or J052_RS12725 or J052_RS26520 or J052_RS20850 or WP_002886941.1 or J052_RS18915 or WP_004153884.1. Rhea 30874; KEGG R02750; MetaNetX MNXR97781.
- 2-deoxy-D-ribose 5-phosphate(2-) ⇌ Acetaldehyde + Glyceraldehyde 3-phosphate in the cytoplasm. 2-Deoxy-D-ribose-5-phosphate acetaldehyde-lyase (EC 4.1.2.4), encoded by J052_RS22860 or J052_RS12860. MetaNetX MNXR50871.
- Glyceraldehyde 3-phosphate + Sedoheptulose 7-phosphate ⇌ D-Erythrose 4-phosphate + D-Fructose 6-phosphate in the cytoplasm. Transaldolase (EC 2.2.1.2), encoded by WP_002913732.1 or J052_RS06935 or WP_002887897.1 or J052_RS22720 or J052_RS26080 or WP_004151180.1 or WP_002915043.1. KEGG R01827; MetaNetX MNXR104715.
- Sedoheptulose 1,7-bisphosphate ⇌ Dihydroxyacetone phosphate + D-Erythrose 4-phosphate in the cytoplasm. Sedoheptulose 1,7-bisphosphate D-glyceraldehyde-3-phosphate-lyase (EC 4.1.2.13), encoded by J052_RS04220 or J052_RS20855 or J052_RS08245. MetaNetX MNXR2186.
- D-Erythrose 4-phosphate + D-xylulose 5-phosphate(2-) ⇌ D-Fructose 6-phosphate + Glyceraldehyde 3-phosphate in the cytoplasm. Transketolase (EC 2.2.1.1), encoded by WP_002913734.1 or WP_002893603.1 or WP_002916513.1 or WP_002895753.1 or J052_RS06930 or J052_RS04205 or WP_002893604.1 or WP_002895757.1 or J052_RS17930 or J052_RS19105 or J052_RS19110 or J052_RS17935. KEGG R01830; MetaNetX MNXR104869.
- proton + Thiamine diphosphate + D-xylulose 5-phosphate(2-) ⇌ alpha,beta-Dihydroxyethyl-ThDP + Glyceraldehyde 3-phosphate in the cytoplasm. D-xylulose-5-phosphate:thiamin diphosphate glycolaldehydetransferase, encoded by WP_002891360.1.
- alpha-D-Ribose 5-phosphate + D-xylulose 5-phosphate(2-) ⇌ Glyceraldehyde 3-phosphate + Sedoheptulose 7-phosphate in the cytoplasm. Transketolase (EC 2.2.1.1), encoded by WP_002916513.1 or J052_RS06930 or J052_RS04205 or WP_002895753.1 or WP_002893603.1 or WP_002895757.1 or WP_002893604.1 or WP_002913734.1 or J052_RS19105 or J052_RS17930 or J052_RS17935 or J052_RS19110. MetaNetX MNXR104868.
- ATP + Sedoheptulose 7-phosphate → ADP + proton + Sedoheptulose 1,7-bisphosphate in the cytoplasm. ATPSedoheptulose 7-phosphate 1-phosphotransferase (EC 2.7.1.11), encoded by J052_RS26180 or J052_RS26335. MetaNetX MNXR4174.
- 2-Deoxy-D-ribose 1-phosphate ⇌ 2-deoxy-D-ribose 5-phosphate(2-) in the cytoplasm. 2-Deoxy-D-Ribose 1-Phosphate 1, 5-Phosphomutase Ec:5.4.2.7, encoded by J052_RS22850 or WP_004151380.1 or J052_RS24425. MetaNetX MNXR4396.
- Gluconolactone + Water ⇌ D-gluconate + proton in the cytoplasm. D-Glucono-1,5-lactone lactonohydrolase (EC 3.1.1.17), encoded by WP_002914112.1. MetaNetX MNXR5689.
- Flavin adenine dinucleotide oxidized + D-gluconate → 2-Dehydro-D-gluconate + Flavin adenine dinucleotide reduced in the cytoplasm. gluconate 2-dehydrogenase (acceptor) (EC 1.1.99.3), encoded by J052_RS10890 or J052_RS10885 or J052_RS10895. MetaNetX MNXR82947.
- D-gluconate + Nicotinamide adenine dinucleotide phosphate ⇌ 2-Dehydro-D-gluconate + proton + Nicotinamide adenine dinucleotide phosphate - reduced in the cytoplasm. D-gluconate:NAPD oxidoreductase (EC 1.1.1.215), encoded by WP_002908287.1 or WP_002908285.1. MetaNetX MNXR6884.
- D-gluconate → 2-Dehydro-3-deoxy-D-gluconate + Water in the cytoplasm. Gluconate dehydratase (EC 4.2.1.39), encoded by WP_002917960.1. MetaNetX MNXR7637.
- ATP + D-gluconate → 6-Phospho-D-gluconate + ADP + proton in the cytoplasm. gluconokinase (EC 2.7.1.12), encoded by J052_RS01605 or WP_002920775.1 or J052_RS01605 or WP_002920775.1. Rhea 19436; KEGG R01737; MetaNetX MNXR100390.
- 6-Phospho-D-gluconate → 2-Dehydro-3-deoxy-D-gluconate 6-phosphate + Water in the cytoplasm. 6-phosphogluconate dehydratase (EC 4.2.1.12), encoded by WP_002911425.1 or J052_RS09345. MetaNetX MNXR1874.
- 2-Dehydro-3-deoxy-D-gluconate 6-phosphate → Glyceraldehyde 3-phosphate + Pyruvate in the cytoplasm. 2-dehydro-3-deoxy-phosphogluconate aldolase (EC 4.1.2.14), no gene assigned.
- 6-Phospho-D-gluconate + Nicotinamide adenine dinucleotide phosphate → Carbon dioxide + Nicotinamide adenine dinucleotide phosphate - reduced + D-ribulose 5-phosphate(2-) in the cytoplasm. Phosphogluconate Dehydrogenase (EC 1.1.1.351, 1.1.1.44), encoded by J052_RS08505. Rhea 10119; KEGG R01528; MetaNetX MNXR100389.
- D-ribulose 5-phosphate(2-) ⇌ D-xylulose 5-phosphate(2-) in the cytoplasm. Ribulose 5-Phosphate 3-Epimerase (EC 5.1.3.1), encoded by J052_RS12870 or J052_RS12630 or WP_002920259.1 or J052_RS01840. KEGG R01529; MetaNetX MNXR104083.
- alpha-D-Ribose 5-phosphate ⇌ D-ribulose 5-phosphate(2-) in the cytoplasm. Ribose-5-Phosphate Isomerase (EC 5.3.1.6), encoded by J052_RS04250 or WP_002916495.1. MetaNetX MNXR104084.
- 6-Phospho-D-gluconate + Nicotinamide adenine dinucleotide → Carbon dioxide + Nicotinamide adenine dinucleotide - reduced + D-ribulose 5-phosphate(2-) in the cytoplasm. phosphogluconate dehydrogenase, NAD-dependent, encoded by J052_RS08505. MetaNetX MNXR22552.
- beta-D-glucose 6-phosphate + Nicotinamide adenine dinucleotide phosphate ⇌ 6-phospho-D-glucono-1,5-lactone + proton + Nicotinamide adenine dinucleotide phosphate - reduced in the cytoplasm. beta-D-Glucose-6-phosphateNADP+ 1-oxoreductase (EC 1.1.1.49), encoded by J052_RS09340 or WP_002911427.1. MetaNetX MNXR2456.
- 6-phospho-D-glucono-1,5-lactone + Water → 6-Phospho-D-gluconate + proton in the cytoplasm. 6-Phosphogluconolactonase (EC 3.1.1.31), encoded by WP_002886900.1 or J052_RS18190 or WP_002895166.1. Rhea 12559; KEGG R02035; MetaNetX MNXR102539.
- D-Glucose 6-phosphate + Nicotinamide adenine dinucleotide phosphate → 6-phospho-D-glucono-1,5-lactone + proton + Nicotinamide adenine dinucleotide phosphate - reduced in the cytoplasm. glucose 6-phosphate dehydrogenase, encoded by J052_RS09340 or WP_002911427.1.
- D-glucose [periplasm] + Water [periplasm] + Ubiquinone-8 [cytoplasm] → D-gluconate [periplasm] + proton [periplasm] + Ubiquinol-8 [cytoplasm]. Glucose dehydrogenase (ubiquinone-8 as acceptor), periplasmatic, no gene assigned.
- Sedoheptulose + ATP ⇌ Sedoheptulose 1-phosphate + ADP + proton in the cytoplasm. ATP:Sedoheptulose 1-Phosphotransferase (EC 2.7.1.3), encoded by J052_RS25505. KEGG R03819.
- alpha-D-Ribose 1-phosphate ⇌ alpha-D-Ribose 5-phosphate in the cytoplasm. Phosphopentomutase (EC 5.4.2.-, 5.4.2.2, 5.4.2.7), encoded by J052_RS22850 or WP_004151380.1 or J052_RS24425. MetaNetX MNXR103115.
- ATP + alpha-D-Ribose 5-phosphate ⇌ AMP + proton + 5-Phospho-alpha-D-ribose 1-diphosphate in the cytoplasm. Phosphoribosylpyrophosphate Synthetase (EC 2.7.6.1), encoded by J052_RS10040 or WP_002910407.1 or WP_002915217.1. MetaNetX MNXR103215.
- ATP + D-ribose → ADP + proton + alpha-D-Ribose 5-phosphate in the cytoplasm. Ribokinase (EC 2.7.1.15), encoded by J052_RS20850 or J052_RS26520 or J052_RS12725 or WP_002882537.1 or WP_004153884.1 or WP_002886941.1 or J052_RS18915. MetaNetX MNXR103431.
- ATP + D-ribulose → ADP + proton + D-ribulose 5-phosphate(2-) in the cytoplasm. D-Ribulokinase (EC 2.7.1.47), encoded by WP_002912697.1 or J052_RS22430 or WP_002888368.1 or J052_RS08255 or J052_RS08235 or WP_004151131.1.
- ATP + L-Ribulose → ADP + proton + L-Ribulose 5-phosphate in the cytoplasm. L-ribulokinase (L-ribulose) (EC 2.7.1.16), encoded by J052_RS22430 or WP_002888368.1 or WP_002912697.1. MetaNetX MNXR5448.
- ATP + D-xylulose → ADP + proton + D-xylulose 5-phosphate(2-) in the cytoplasm. Xylulokinase (EC 2.7.1.17), encoded by J052_RS12855 or J052_RS21340 or J052_RS08280 or J052_RS00935. KEGG R01639; MetaNetX MNXR105255.

Genes: J052_RS10890, J052_RS10885, J052_RS10895, WP_002882537.1, J052_RS12725, J052_RS26520, J052_RS20850, WP_002886941.1, J052_RS18915, WP_004153884.1, J052_RS22860, J052_RS12860, WP_002911425.1, J052_RS09345, J052_RS04220, J052_RS20855, J052_RS08245, WP_002914112.1, J052_RS09340, WP_002911427.1, WP_002917960.1, WP_002908287.1, WP_002908285.1, J052_RS08505, J052_RS01605, WP_002920775.1, J052_RS25505, J052_RS26180, J052_RS26335, WP_002886900.1, J052_RS18190, WP_002895166.1, J052_RS22850, WP_004151380.1, J052_RS24425, J052_RS10040, WP_002910407.1, WP_002915217.1, WP_002912697.1, J052_RS22430, WP_002888368.1, J052_RS08255, J052_RS08235, WP_004151131.1, J052_RS12870, J052_RS12630, WP_002920259.1, J052_RS01840, J052_RS04250, WP_002916495.1, WP_002913732.1, J052_RS06935, WP_002887897.1, J052_RS22720, J052_RS26080, WP_004151180.1, WP_002915043.1, WP_002891360.1, WP_002916513.1, J052_RS06930, J052_RS04205, WP_002895753.1, WP_002893603.1, WP_002895757.1, WP_002893604.1, WP_002913734.1, J052_RS19105, J052_RS17930, J052_RS17935, J052_RS19110, J052_RS12855, J052_RS21340, J052_RS08280, J052_RS00935